sucrose biosynthesis II in an organism or community that the file does not name
Subsystem of filtered-Reactions.tbl (DriesClose/Validation-PaRMMoSaHN), a genome-scale metabolic model of an organism or community that the file does not name. It holds 17 reactions and 11 genes.

1. D-Ribose 1,5-phosphomutase, EC 5.4.2.7, 2.7.5.6
   Ribose 1-phosphate ⇌ ribose-5-phosphate  (cytosol)
   Genes: EGBHEG_16090 or EGBHEG_18405
   MetaNetX MNXR106810

2. alpha-D-Hexose 1-phosphate 1,6-phosphomutase, EC 5.4.2.2, 2.7.5.1
   alpha-D-Hexose 1-phosphate ⇌ alpha-D-Hexose 6-phosphate  (cytosol)
   Genes: EGBHEG_18405
   KEGG R03319; MetaNetX MNXR108091

3. 1,4-alpha-D-Glucan:orthophosphate alpha-D-glucosyltransferase, EC 2.4.1.1
   Phosphate + Starch → Glucose-1-phosphate + Amylose  (cytosol)
   Genes: EGBHEG_17875 or EGBHEG_22350 or EGBHEG_23735

4. UTP:alpha-D-glucose-1-phosphate uridylyltransferase, EC 2.7.7.64, 2.7.7.9
   UTP + Glucose-1-phosphate ⇌ PPi + UDP-glucose  (cytosol)
   Genes: EGBHEG_08060 or EGBHEG_22175
   MetaNetX MNXR100022

5. alpha-D-Glucose 1-phosphate 1,6-phosphomutase, EC 5.4.2.2, 2.7.5.1
   Glucose-1-phosphate ⇌ D-glucose-6-phosphate  (cytosol)
   Genes: EGBHEG_18405
   KEGG R08639; MetaNetX MNXR102548

6. D-glucose-6-phosphate aldose-ketose-isomerase, EC 5.3.1.9
   D-glucose-6-phosphate ⇌ D-fructose-6-phosphate  (cytosol)
   Genes: EGBHEG_08375 or EGBHEG_23370
   KEGG R00771; MetaNetX MNXR106678

7. beta-D-Glucose 6-phosphate ketol-isomerase, EC 5.3.1.9
   beta-D-Glucose 6-phosphate ⇌ D-fructose-6-phosphate  (cytosol)
   Genes: EGBHEG_08375 or EGBHEG_23370

8. alpha-D-Glucose 6-phosphate ketol-isomerase, EC 5.3.1.9
   D-glucose-6-phosphate ⇌ beta-D-Glucose 6-phosphate  (cytosol)
   Genes: EGBHEG_08375 or EGBHEG_23370

9. alpha-D-glucose 1,6-phosphomutase, EC 5.4.2.2, 2.7.5.1
   Glucose-1-phosphate ⇌ beta-D-Glucose 6-phosphate  (cytosol)
   Genes: EGBHEG_18405

10. glycogen phosphorylase, EC 2.4.1.1
   Phosphate + branching glycogen ⇌ Glucose-1-phosphate + glycogen(n-1)branch  (cytosol)
   Genes: EGBHEG_17875 or EGBHEG_22350 or EGBHEG_23735

11. Amylomaltase (maltotriose), EC 2.4.1.25, 2.4.1.3
   Maltose + Amylotriose ⇌ D-Glucose + Maltotetraose  (cytosol)
   Genes: EGBHEG_17870 or EGBHEG_23735 or EGBHEG_23905
   MetaNetX MNXR95800

12. Amylomaltase (maltotetraose), EC 2.4.1.25, 2.4.1.3
   Maltose + Maltotetraose ⇌ D-Glucose + Maltopentaose  (cytosol)
   Genes: EGBHEG_17870 or EGBHEG_23735 or EGBHEG_23905
   MetaNetX MNXR95801

13. Amylomaltase (maltopentaose), EC 2.4.1.25, 2.4.1.3
   Maltose + Maltopentaose ⇌ D-Glucose + Maltohexaose  (cytosol)
   Genes: EGBHEG_17870 or EGBHEG_23735 or EGBHEG_23905
   MetaNetX MNXR95802

14. Amylomaltase (maltohexaose), EC 2.4.1.25, 2.4.1.3
   Maltose + Maltohexaose ⇌ D-Glucose + Maltoheptaose  (cytosol)
   Genes: EGBHEG_17870 or EGBHEG_23735 or EGBHEG_23905
   MetaNetX MNXR95803

15. D-Ribose 1,5-phosphomutase, EC 5.4.2.7, 2.7.5.6
   Ribose 1-phosphate ⇌ alpha-D-Ribose 5-phosphate  (cytosol)
   Genes: EGBHEG_16090 or EGBHEG_18405

16. alpha-D-Glucose 6-phosphate ketol-isomerase, EC 5.3.1.9
   6-O-phosphonato-alpha-D-glucopyranose ⇌ 6-O-phosphonato-beta-D-fructofuranose  (cytosol)
   Genes: EGBHEG_08375 or EGBHEG_23370

17. R06185, EC 2.4.1.1
   Phosphate + Dextrin → Glucose-1-phosphate + Amylose  (cytosol)
   Genes: EGBHEG_17875 or EGBHEG_22350 or EGBHEG_23735

Genes: EGBHEG_08060, EGBHEG_22175, EGBHEG_08375, EGBHEG_23370, EGBHEG_18405, EGBHEG_16090, EGBHEG_17875, EGBHEG_22350, EGBHEG_23735, EGBHEG_17870, EGBHEG_23905